Glutathione metabolism in an organism or community that the file does not name
Subsystem of Arthrobacter_CORRECTED (javiersolerasanchez/TFG_MicrobialCommunity), a genome-scale metabolic model of an organism or community that the file does not name. It holds 13 reactions and 4 genes.
The model file names no subsystems; reactions are grouped by the subsystem or pathway that their identifiers have in BiGG, VMH, KEGG or MetaCyc, so a group may be only a fragment of its pathway.

1. Reaction Added from: gene association: original name:Isocitrate:NADP+ oxidoreductase (decarboxylating) added from:Arthrobacter_aurescens_TC1_SEED_model, EC 1.1.1.42
   NADP + Isocitrate => NADPH + CO2 + 2-Oxoglutarate  (cytosol_0)

2. Reaction Added from: gene association: original name:glutathione:glutathionylaminopropylcadaverine amidase added from:Arthrobacter_aurescens_TC1_SEED_model, EC 3.5.1.-
   H2O [cytosol_0] + Homotrypanothione [cytosol] => GSH [cytosol_0] + Glutathionylaminopropylcadaverine [cytosol]

3. Reaction Added from: gene association: original name:gamma-L-Glutamyl-L-cysteinyl-glycine:spermidine amidase added from:Arthrobacter_aurescens_TC1_SEED_model, EC 3.5.1.-, 3.5.1.78
   H2O [cytosol_0] + Glutathionylspermidine [cytosol] <=> GSH [cytosol_0] + Spermidine [cytosol_0]

4. glutathione hydralase (periplasmic), EC 2.3.2.2, 3.4.19.13
   H2O + GSH <=> L-Glutamate + Cys-Gly  (cytosol_0)
   Genes: kb|g.684.peg.2559

5. membrane alanyl aminopeptidase, EC 3.4.11.1, 3.4.11.2, 3.4.11.23
   H2O + Cys-Gly <=> Glycine + L-Cysteine  (cytosol_0)
   Genes: kb|g.684.peg.1789 or kb|g.684.peg.1092

6. Reaction Added from: gene association: original name:glutathione:glutathionylspermidine amidase added from:Arthrobacter_aurescens_TC1_SEED_model, EC 3.5.1.-
   H2O [cytosol_0] + TSH [cytosol] <=> GSH [cytosol_0] + Glutathionylspermidine [cytosol]

7. Reaction Added from: gene association: original name:glutathione:NADP+ oxidoreductase added from:Arthrobacter_aurescens_TC1_SEED_model, EC 1.6.4.2, 1.8.1.7
   NADP + 2 GSH => NADPH + H+ + Oxidized glutathione  (cytosol_0)

8. Glutathione:hydrogen-peroxide oxidoreductase, EC 1.11.1.9
   H2O2 + 2 GSH => 2 H2O + Oxidized glutathione  (cytosol_0)
   Genes: kb|g.684.peg.4560

9. Reaction Added from: gene association: original name:(5-Glutamyl)-peptide:amino-acid 5-glutamyltransferase added from:Arthrobacter_aurescens_TC1_SEED_model, EC 2.3.2.2
   GSH [cytosol_0] + L-Amino acid [cytosol] => Cys-Gly [cytosol_0] + (5-L-Glutamyl)-L-amino acid [cytosol]

10. Reaction Added from: gene association: original name:tryparedoxin:hydroperoxide oxidoreductase added from:Arthrobacter_aurescens_TC1_SEED_model, EC 1.11.1.-, 1.11.1.15
   2 H+ [cytosol_0] + ROOH [cytosol] + Tryparedoxin [cytosol] => H2O [cytosol_0] + ROH [cytosol] + Tryparedoxin disulfide [cytosol]

11. Reaction Added from: gene association: original name:trypanothione:hydroperoxide oxidoreductase added from:Arthrobacter_aurescens_TC1_SEED_model, EC 1.11.1.15
   TSH [cytosol] + ROOH [cytosol] <=> H2O [cytosol_0] + TSST [cytosol] + ROH [cytosol]

12. Reaction Added from: gene association: original name:2-deoxyribonucleoside-diphosphate:trypanothione-disulfide added from:Arthrobacter_aurescens_TC1_SEED_model, EC 1.17.4.1
   H2O [cytosol_0] + TSST [cytosol] + 2'-Deoxyribonucleoside diphosphate [cytosol] <=> TSH [cytosol] + Ribonucleoside diphosphate [cytosol]

13. Reaction Added from: gene association: original name:2-deoxyribonucleoside-diphosphate:tryparedoxin-disulfide added from:Arthrobacter_aurescens_TC1_SEED_model, EC 1.17.4.1
   H2O [cytosol_0] + 2'-Deoxyribonucleoside diphosphate [cytosol] + Tryparedoxin disulfide [cytosol] => 2 H+ [cytosol_0] + Ribonucleoside diphosphate [cytosol] + Tryparedoxin [cytosol]